formaldehyde oxidation I in an organism or community that the file does not name
Subsystem of BA (cumbof/muODE), a genome-scale metabolic model of an organism or community that the file does not name. It holds 8 reactions and 4 genes.

1. D-glucose-6-phosphate aldose-ketose-isomerase, EC 5.3.1.9
   D-glucose-6-phosphate <-> D-fructose-6-phosphate  (cytosol)
   Genes: AP009256_1_241

2. beta-D-Glucose 6-phosphate ketol-isomerase, EC 5.3.1.9
   beta-D-Glucose 6-phosphate <-> D-fructose-6-phosphate  (cytosol)
   Genes: AP009256_1_241

3. D-glucose-6-phosphate:NADP+ 1-oxidoreductase, EC 1.1.1.49
   NADP + D-glucose-6-phosphate <-> H+ + NADPH + 6-phospho-D-glucono-1-5-lactone  (cytosol)
   Genes: AP009256_1_651

4. beta-D-Glucose-6-phosphate:NADP+ 1-oxoreductase, EC 1.1.1.49
   NADP + beta-D-Glucose 6-phosphate <-> H+ + NADPH + 6-phospho-D-glucono-1-5-lactone  (cytosol)
   Genes: AP009256_1_651

5. D-glucose-6-phosphate:NADP+ 1-oxidoreductase, EC 1.1.1.49
   NADP + 6-O-phosphonato-alpha-D-glucopyranose <-> H+ + NADPH + 6-phospho-D-glucono-1-5-lactone  (cytosol)
   Genes: AP009256_1_651

6. alpha-D-Glucose 6-phosphate ketol-isomerase, EC 5.3.1.9
   D-glucose-6-phosphate <-> beta-D-Glucose 6-phosphate  (cytosol)
   Genes: AP009256_1_241

7. rxn11040, EC 1.1.1.44
   NAD + 6-Phospho-D-gluconate -> CO2 + NADH + D-Ribulose5-phosphate  (cytosol)
   Genes: AP009256_1_206 or AP009256_1_648

8. alpha-D-Glucose 6-phosphate ketol-isomerase, EC 5.3.1.9
   6-O-phosphonato-alpha-D-glucopyranose <-> 6-O-phosphonato-beta-D-fructofuranose  (cytosol)
   Genes: AP009256_1_241

Genes: AP009256_1_241, AP009256_1_651, AP009256_1_206, AP009256_1_648